Pentose and glucuronate interconversions in an organism or community that the file does not name
Subsystem of CoolingWater_MM_SEED_model (rprops/Ramlibacter--CW), a genome-scale metabolic model of an organism or community that the file does not name. It holds 23 reactions and 26 genes.
The model file names no subsystems; reactions are grouped by the subsystem or pathway that their identifiers have in BiGG, VMH, KEGG or MetaCyc, so a group may be only a fragment of its pathway.

reaction | equation | compartment | EC | gene rule | PMID
rxn00211_c1: UDP glucose NAD plus 6 oxidoreductase c1 | H2O + 2 NAD + UDP-glucose <=> 2 NADH + 3 H+ + UDPglucuronate | cytosol_1 | 1.1.1.22 | Ga0182881_111149 | -
rxn01114_c1: ATP D ribulose 5 phosphotransferase c1 | ATP + D-Ribulose <=> ADP + H+ + D-Ribulose5-phosphate | cytosol_1 | 2.7.1.16, 2.7.1.47 | Ga0182881_11083 | -
rxn01292_c1: L Arabinose aldose ketose isomerase c1 | L-Arabinose <=> L-Ribulose | cytosol_1 | 5.3.1.4 | Ga0182881_10232 | -
rxn01763_c1: ATP L ribulose 5 phosphotransferase c1 | ATP + L-Ribulose <=> ADP + H+ + L-ribulose-5-phosphate | cytosol_1 | 2.7.1.16 | Ga0182881_11083 | -
rxn04082_c1: L ribulose 5 phosphate 4 epimerase c1 | L-ribulose-5-phosphate <=> D-Xylulose5-phosphate | cytosol_1 | 5.1.3.4 | Ga0182881_11084 or Ga0182881_101351 | -
rxn01199_c1: ATP D xylulose 5 phosphotransferase c1 | ATP + D-Lyxulose <=> ADP + H+ + D-Xylulose5-phosphate | cytosol_1 | 2.7.1.17 | Ga0182881_108117 | -
rxn02321_c1: L ribulose 5 phosphate 3 epimerase c1 | L-ribulose-5-phosphate <=> L-Xylulose 5-phosphate | cytosol_1 | 5.-.-.-, 5.1.3.1, 5.1.3.22 | Ga0182881_108415 or Ga0182881_11085 or Ga0182881_10538 | -
rxn01044_c1: D xylose aldose ketose isomerase c1 | Xylose <=> D-Lyxulose | cytosol_1 | 5.3.1.5 | Ga0182881_11081 or Ga0182881_108118 | -
rxn01912_c1: 3 Dehydro L gulonate NADP plus 2 oxidoreductase c1 | NADP + 3-Dehydro-L-gulonate <=> NADPH + H+ + 2,3-Dioxo-L-gulonate | cytosol_1 | 1.1.1.130 | Ga0182881_101331 or Ga0182881_101331 | -
rxn01911_c1: 3 Dehydro L gulonate NAD plus 2 oxidoreductase c1 | NAD + 3-Dehydro-L-gulonate <=> NADH + H+ + 2,3-Dioxo-L-gulonate | cytosol_1 | 1.1.1.130 | Ga0182881_101331 or Ga0182881_101331 | -
rxn01457_c1: D Galacturonate aldose ketose isomerase c1 | D-Galacturonate <=> D-Tagaturonate | cytosol_1 | 5.3.1.12 | Ga0182881_10654 or Ga0182881_101327 | -
rxn01857_c1: D Altronate NAD plus 3 oxidoreductase c1 | NAD + D-Altronate <=> NADH + H+ + D-Tagaturonate | cytosol_1 | 1.1.1.58 | Ga0182881_10652 | -
rxn00196_c1: 2 5 dioxopentanoate NADP plus 5 oxidoreductase c1 | H2O + NADP + 2,5-Dioxopentanoate => NADPH + 2-Oxoglutarate + 2 H+ | cytosol_1 | 1.2.1.26, 1.2.1.3 | Ga0182881_10525 | -
rxn01775_c1: D Mannonate NAD plus 5 oxidoreductase c1 | NAD + D-Mannonate <=> NADH + H+ + D-Fructuronate | cytosol_1 | 1.1.1.57 | Ga0182881_101326 | -
rxn01080_c1: D glucuronate aldose ketose isomerase c1 | Glucuronate <=> D-Fructuronate | cytosol_1 | 5.3.1.12 | Ga0182881_10654 or Ga0182881_101327 | -
rxn03885_c1: D mannonate hydro lyase c1 | D-Mannonate => H2O + 2-keto-3-deoxygluconate | cytosol_1 | 4.2.1.8 | Ga0182881_10234 | -
rxn01124_c1: 2 Dehydro 3 deoxy D gluconate NAD plus 5 oxidoreductase c1 | NAD + 2-keto-3-deoxygluconate <=> NADH + H+ + 2,5-Diketo-3-deoxy-D-gluconate | cytosol_1 | 1.1.1.125, 1.1.1.127 | Ga0182881_10655 | -
rxn00211_c2: UDP glucose NAD plus 6 oxidoreductase c2 | H2O + 2 NAD + UDP-glucose <=> 2 NADH + 3 H+ + UDPglucuronate | cytosol_2 | 1.1.1.22 | Ga0182890_11186 or Ga0182890_11184 | -
rxn01044_c2: D xylose aldose ketose isomerase c2 | Xylose <=> D-Lyxulose | cytosol_2 | 5.3.1.5 | Ga0182890_11520 | -
rxn01199_c2: ATP D xylulose 5 phosphotransferase c2 | ATP + D-Lyxulose <=> ADP + H+ + D-Xylulose5-phosphate | cytosol_2 | 2.7.1.17 | Ga0182890_106280 | -
rxn00196_c2: 2 5 dioxopentanoate NADP plus 5 oxidoreductase c2 | H2O + NADP + 2,5-Dioxopentanoate => NADPH + 2-Oxoglutarate + 2 H+ | cytosol_2 | 1.2.1.26, 1.2.1.3 | Ga0182890_109185 | -
rxn03885_c2: D mannonate hydro lyase c2 | D-Mannonate => H2O + 2-keto-3-deoxygluconate | cytosol_2 | 4.2.1.8 | Ga0182890_11851 | -
rxn01124_c3: 2 Dehydro 3 deoxy D gluconate NAD plus 5 oxidoreductase c3 | NAD + 2-keto-3-deoxygluconate <=> NADH + H+ + 2,5-Diketo-3-deoxy-D-gluconate | cytosol_3 | 1.1.1.125, 1.1.1.127 | Ga0182879_1047119 | -